Alanine and aspartate metabolism in Staphylococcus intermedius
Subsystem of Staphylococcus_intermedius_ATCC_27335 (opencobra/cobratoolbox), a genome-scale metabolic model of Staphylococcus intermedius. It holds 6 reactions and 8 genes.

1. Alanine dehydrogenase (EC 1.4.1.1)
   H2O + NAD+ + L-alanine <-> H+ + NADH + pyruvate + Ammonium  (cytosol)
   Genes: g.31991.CDS.1219

2. alanine racemase, EC 5.1.1.1
   L-alanine <-> D-alanine  (cytosol)
   Genes: g.31991.CDS.1836

3. D-alanine--D-alanine ligase (EC 6.3.2.4)
   ATP + 2 D-alanine -> H+ + ADP + phosphate + D-Alanyl-D-alanine  (cytosol)
   Genes: unknown gene

4. N-Acetyl-L-aspartate amidohydrolase, EC 3.5.1.14, 3.5.1.15
   H2O + N-acetyl-L-aspartate(2-) -> acetate + L-aspartate(1-)  (cytosol)
   Genes: g.31991.CDS.1260

5. aspartate transaminase, EC 2.6.1.1
   2-Oxoglutarate + L-aspartate(1-) <-> L-glutamate(1-) + Oxaloacetate  (cytosol)
   Genes: g.31991.CDS.1327 or g.31991.CDS.983 or g.31991.CDS.1662 or g.31991.CDS.89

6. L-Asparagine amidohydrolase Alanine and aspartate metabolism / Cyanoamino acid metabolism / Nitrogen metabolism EC:3.5.1.1 EC:3.5.1.38
   H2O + L-asparagine -> L-aspartate(1-) + Ammonium  (cytosol)
   Genes: g.31991.CDS.1606